One subsystem of KBase model GCF_000014725.1, a genome-scale metabolic model of Syntrophomonas wolfei subsp. wolfei str. Goettingen G311: 13 reactions and 7 genes.
The model file names no subsystems; reactions are grouped by the subsystem or pathway that their identifiers have in BiGG, VMH, KEGG or MetaCyc, so a group may be only a fragment of its pathway.

reaction | equation | compartment | EC | gene rule | PMID
chorismate:L-glutamine aminotransferase | L-Glutamine + Chorismate <=> L-Glutamate + ADC | cytosol | 2.6.1.85 | SWOL_RS01865 | -
7,8-dihydropteroate:L-glutamate ligase (ADP-forming) | ATP + L-Glutamate + Dihydropteroate => ADP + Phosphate + H+ + Dihydrofolate | cytosol | 6.3.2.12, 6.3.2.17 | SWOL_RS08515 | -
Tetrahydrofolate:L-glutamate gamma-ligase (ADP-forming) | ATP + L-Glutamate + Tetrahydrofolate => ADP + Phosphate + H+ + THF-L-glutamate | cytosol | 6.3.2.17 | SWOL_RS08515 | -
4-amino-4-deoxychorismate pyruvate-lyase | ADC => Pyruvate + H+ + ABEE | cytosol | 4.1.3.38 | - | -
2-amino-4-hydroxy-6-hydroxymethyl-7,8-dihydropteridine-diphosphate:4-aminobenzoate 2-amino-4-hydroxydihydropteridine-6-methenyltransferase | ABEE + 2-Amino-4-hydroxy-6-hydroxymethyl-7-8-dihydropteridinediphosphate => PPi + H+ + Dihydropteroate | cytosol | 2.5.1.15 | SWOL_RS00550 | -
2-amino-4-hydroxy-6-hydroxymethyl-7,8-dihydropteridine:4-aminobenzoate 2-amino-4-hydroxydihydropteridine-6-methenyltransferase | ABEE + 6-hydroxymethyl dihydropterin <=> H2O + Dihydropteroate | cytosol | 2.5.1.15 | SWOL_RS00550 | -
GTP 8,9-hydrolase | H2O + GTP => Formamidopyrimidine nucleoside triphosphate | cytosol | 3.5.4.16 | SWOL_RS07285 | -
formamidopyrimidine nucleoside triphosphate amidohydrolase | H2O + Formamidopyrimidine nucleoside triphosphate <=> Formate + H+ + 2,5-Diaminopyrimidine nucleoside triphosphate | cytosol | 3.5.4.16 | SWOL_RS07285 | -
2,5-Diaminopyrimidine nucleoside triphosphate mutase | 2,5-Diaminopyrimidine nucleoside triphosphate <=> 2,5-Diamino-6-(5'-triphosphoryl-3',4'-trihydroxy-2'-oxopentyl)- amino-4-oxopyrimidine | cytosol | 3.5.4.16 | SWOL_RS07285 | -
2-Amino-4-hydroxy-6-(erythro-1,2,3-trihydroxypropyl) dihydropteridine triphosphate hydrolase | 2,5-Diamino-6-(5'-triphosphoryl-3',4'-trihydroxy-2'-oxopentyl)- amino-4-oxopyrimidine => H2O + 7,8-Dihydroneopterin 3'-triphosphate | cytosol | 3.5.4.16 | SWOL_RS07285 | -
2-Amino-4-hydroxy-6-(erythro-1,2,3-trihydroxypropyl) dihydropteridine triphosphate phosphohydrolase (alkaline optimum) | 3 H2O + 7,8-Dihydroneopterin 3'-triphosphate => 3 Phosphate + 3 H+ + Dihydroneopterin | cytosol | 3.1.3.1 | SWOL_RS00545 | -
2-amino-4-hydroxy-6-(D-erythro-1,2,3-trihydroxypropyl)-7,8-dihydropteridine glycolaldehyde-lyase | Dihydroneopterin <=> Glycolaldehyde + 6-hydroxymethyl dihydropterin | cytosol | 4.1.2.25 | SWOL_RS00555 | -
ATP:2-amino-4-hydroxy-6-hydroxymethyl-7,8-dihydropteridine 6'-pyrophosphotransferase | ATP + 6-hydroxymethyl dihydropterin <=> AMP + H+ + 2-Amino-4-hydroxy-6-hydroxymethyl-7-8-dihydropteridinediphosphate | cytosol | 2.7.6.3 | SWOL_RS00560 | -

Subsystem: Folate biosynthesis